SRR9219846.asm1 (Gibbons-Lab/2021_microbiome_course_data): Glycolysis / Gluconeogenesis
Organism: an organism or community that the file does not name
32 reactions and 63 genes.
The model file names no subsystems; reactions are grouped by the subsystem or pathway that their identifiers have in BiGG, VMH, KEGG or MetaCyc, so a group may be only a fragment of its pathway.

reaction | equation | compartment | EC | gene rule | PMID
6PHBG: 6-phospho-beta-glucosidase | H2O + Salicin 6-phosphate <=> 2-(Hydroxymethyl)phenol + D-Glucose 6-phosphate | cytosol | 3.2.1.86 | k141_146_24 | -
G6PP: Glucose-6-phosphate phosphatase | D-Glucose 6-phosphate + H2O => D-Glucose + Phosphate | cytosol | 3.1.3.58, 3.1.3.9 | k141_277_40 or k141_280_57 or k141_99_58 | -
GalMr_2 | Alpha D-glucose <=> D-Glucose | cytosol | - | - | -
HEX1: Hexokinase (D-glucose:ATP) | ATP + D-Glucose => ADP + D-Glucose 6-phosphate + H+ | cytosol | 2.7.1.1, 2.7.1.2 | k141_155_13 or k141_251_25 or k141_279_6 | -
PGI: Glucose-6-phosphate isomerase | D-Glucose 6-phosphate <=> D-Fructose 6-phosphate | cytosol | 5.3.1.9 | k141_253_2 | -
F6PA: Fructose 6-phosphate aldolase | D-Fructose 6-phosphate <=> Dihydroxyacetone + Glyceraldehyde 3-phosphate | cytosol | 4.1.2 | k141_230_52 or k141_280_54 | -
FBA: Fructose-bisphosphate aldolase | D-Fructose 1,6-bisphosphate <=> Dihydroxyacetone phosphate + Glyceraldehyde 3-phosphate | cytosol | 4.1.2.13 | k141_116_7 or k141_130_13 or k141_133_81 or k141_136_3 or k141_136_4 or k141_219_41 or k141_235_3 | -
TPI: Triose-phosphate isomerase | Dihydroxyacetone phosphate <=> Glyceraldehyde 3-phosphate | cytosol | 5.3.1.1 | k141_230_21 or k141_235_4 | -
GAPD: Glyceraldehyde-3-phosphate dehydrogenase | Glyceraldehyde 3-phosphate + NAD+ + Phosphate <=> 3-Phospho-D-glyceroyl phosphate + H+ + NADH | cytosol | 1.2.1.12, 1.2.1.59 | k141_133_87 or k141_235_5 or k141_4_10 | -
GAPDi_nadp: Glyceraldehyde-3-phosphate dehydrogenase (NAD(P)+) (phosphorylating) | 3-Phospho-D-glyceroyl phosphate + H+ + NADPH => Glyceraldehyde 3-phosphate + NADP+ + Phosphate | cytosol | 1.2.1.13, 1.2.1.59 | k141_235_5 or k141_4_10 | -
GD3P2 | Glyceraldehyde 3-phosphate + H2O + NADP+ => 3-Phospho-D-glycerate + 2 H+ + NADPH | cytosol | - | k141_103_12 | -
PGK: Phosphoglycerate kinase | 3-Phospho-D-glycerate + ATP <=> 3-Phospho-D-glyceroyl phosphate + ADP | cytosol | 2.7.2.3 | k141_235_4 | -
PGM: Phosphoglycerate mutase | D-Glycerate 2-phosphate <=> 3-Phospho-D-glycerate | cytosol | 5.4.2.1, 5.4.2.11, 5.4.2.12 | k141_116_51 or k141_185_16 or k141_280_127 | -
G6PI3: Glucose 6 phosphate isomerase | Beta D glucose 6 phosphate <=> D-Fructose 6-phosphate | cytosol | 5.3.1.9 | k141_253_2 | -
PFK: Phosphofructokinase | ATP + D-Fructose 6-phosphate => ADP + D-Fructose 1,6-bisphosphate + H+ | cytosol | 2.7.1.11 | k141_133_31 or k141_230_18 or (k141_133_31 and k141_230_18) | -
FBP: Fructose-bisphosphatase | D-Fructose 1,6-bisphosphate + H2O => D-Fructose 6-phosphate + Phosphate | cytosol | 3.1.3.11 | k141_216_20 or k141_218_12 or k141_230_27 or k141_235_13 or k141_25_18 or k141_261_12 | -
PGI1c: Glucose-6-phosphateisomerase,glycosome | Alpha-D-glucose 6 phosphate <=> D-Fructose 6-phosphate | cytosol | - | k141_253_2 | -
ALCD2y: Alcohol dehydrogenase (ethanol, NADP) | Ethanol + NADP+ <=> Acetaldehyde + H+ + NADPH | cytosol | 1.1.1.1, 1.1.1.184, 1.1.1.2, 1.1.1.21, 1.1.1.71 | k141_121_24 or k141_135_10 or k141_203_5 or k141_241_23 or k141_261_24 | -
ENO: Enolase | D-Glycerate 2-phosphate <=> H2O + Phosphoenolpyruvate | cytosol | 4.2.1.11 | k141_90_1 | -
PYK: Pyruvate kinase | ADP + H+ + Phosphoenolpyruvate => ATP + Pyruvate | cytosol | 2.7.1.40 | k141_251_49 or k141_258_20 or k141_270_71 | -
LDH_L: L-lactate dehydrogenase | L-Lactate + NAD+ <=> H+ + NADH + Pyruvate | cytosol | 1.1.1.27 | k141_116_58 or k141_130_38 | -
PDH: Pyruvate dehydrogenase | CoA + NAD+ + Pyruvate => Acetyl-CoA + CO2 + NADH | cytosol | 1.2.1.51, 1.2.4.1, 1.8.1.4, 2.3.1.12 | k141_250_21 or (k141_232_3 and k141_250_22) or (k141_250_21 and k141_250_22) or (k141_250_23 and k141_83_28) or (k141_232_3 and k141_250_23 and k141_83_28) or (k141_250_21 and k141_250_22 and k141_250_23) | -
POR_syn: Pyruvate-ferredoxin oxidoreductase | CoA + 2 Oxidized ferredoxin + Pyruvate => Acetyl-CoA + CO2 + 2 Reduced ferredoxin + H+ | cytosol | 1.2.7.1, 1.2.7.11 | k141_234_7 | -
PPS: Phosphoenolpyruvate synthase | ATP + H2O + Pyruvate => AMP + 2 H+ + Phosphoenolpyruvate + Phosphate | cytosol | 2.7.9.2 | k141_133_11 | -
G1PP: Glucose-1-phosphatase | D-Glucose 1-phosphate + H2O => D-Glucose + Phosphate | cytosol | 3.1.3.10 | k141_218_12 or k141_241_19 or k141_277_40 | -
G1PPpp: Glucose-1-phosphatase | D-Glucose 1-phosphate + H2O => D-Glucose + Phosphate | periplasm | 3.1.3.10 | k141_224_34 or k141_251_132 | -
GCCc: Glycine-cleavage complex | Dihydrolipolprotein H2S2X + NAD+ => H+ + Lipoylprotein S2X + NADH | cytosol | 1.8.1.4 | k141_232_3 or k141_250_21 or (k141_230_69 and k141_250_21) or (k141_146_22 and k141_146_23 and k141_250_21) | -
GLGC: Glucose-1-phosphate adenylyltransferase | ATP + D-Glucose 1-phosphate + H+ => ADPglucose + Diphosphate | cytosol | 2.7.7.27 | k141_34_18 or k141_85_89 | -
GLUKA_1: Glucokinase/hexokinase (glc-A) | ATP + Alpha D-glucose => ADP + Alpha-D-glucose 6 phosphate + H+ | cytosol | - | k141_251_25 | -
PEPCK_re: Phosphoenolpyruvate carboxykinase (GTP) | GTP + Oxaloacetate => CO2 + GDP + Phosphoenolpyruvate | cytosol | 4.1.1.32 | k141_85_60 | -
GLBRAN2: 1,4-alpha-glucan branching enzyme (glycogen -> bglycogen) | Glycogen C6H10O5 => Branching glycogen | cytosol | 2.4.1.18 | k141_85_91 | -
GLDBRAN2: Glycogen debranching enzyme (bglycogen -> glycogen) | Branching glycogen => Glycogen C6H10O5 | cytosol | 2.4.1.18 | k141_85_90 | -